Pathway: Metabolic pathways - Ictalurus punctatus (channel catfish) (part 9 of 13)
KEGG pathway ipu01100
Organism: Ictalurus punctatus (channel catfish) (Eukaryotes > Animals > Fishes > Siluriformes)
The steps and any description are KEGG's general ones. This genome's genes are matched to them by orthology.

## Further reactions
- Uroporphyrinogen I <=> Coproporphyrinogen I. Uroporphyrinogen I <=> Coproporphyrinogen I + 4 CO2 (R04972, EC 4.1.1.37). Catalysed by uroporphyrinogen decarboxylase: urod.
- Heme <=> Biliverdin. Heme + 3 [Reduced NADPH---hemoprotein reductase] + 3 Oxygen <=> Biliverdin + CO + Fe2+ + 3 [Oxidized NADPH---hemoprotein reductase] + 3 H2O (R00311, EC 1.14.14.18). Catalysed by heme oxygenase 1: hmox (100528875), 108272923, 108272926, hmox1a (108278324); heme oxygenase 2: hmox2b (108276515).
- Heme <=> Cytochrome c. Cytochrome c <=> Apocytochrome c + Heme (R02480, EC 4.4.1.17). Catalysed by cytochrome c heme-lyase: 108273189, 108278403.
- Heme <=> Heme O. Heme + H2O + trans,trans-Farnesyl diphosphate <=> Heme O + Diphosphate (R07411, EC 2.5.1.141). Catalysed by heme o synthase: cox10 (108274223).
- Heme O <=> Heme A. Heme O + H2O + 2 Acceptor <=> Heme A + 2 Reduced acceptor (R07412, EC 1.17.99.9). Catalysed by heme a synthase: cox15 (108260879).
- L-Proline <=> Hydroxyproline. L-Proline + 2-Oxoglutarate + Oxygen <=> Hydroxyproline + Succinate + CO2 (R01252, EC 1.14.11.2). Catalysed by prolyl 4-hydroxylase: p4ha1b (108270445), p4ha1a (108273903), 108278549, p4ha2 (108278977).
- Hydroxyproline <=> L-1-Pyrroline-3-hydroxy-5-carboxylate. Hydroxyproline + NAD+ <=> L-1-Pyrroline-3-hydroxy-5-carboxylate + NADH + H+ (R03291, EC 1.5.1.2). Catalysed by pyrroline-5-carboxylate reductase: pycr1b, pycr3.
- Hydroxyproline <=> L-1-Pyrroline-3-hydroxy-5-carboxylate. Hydroxyproline + NADP+ <=> L-1-Pyrroline-3-hydroxy-5-carboxylate + NADPH + H+ (R03293, EC 1.5.1.2). Catalysed by pyrroline-5-carboxylate reductase: pycr1b, pycr3.
- Hydroxyproline <=> L-1-Pyrroline-3-hydroxy-5-carboxylate. Hydroxyproline + Quinone <=> L-1-Pyrroline-3-hydroxy-5-carboxylate + Hydroquinone (R03295, EC 1.5.5.3). Catalysed by hydroxyproline dehydrogenase: prodh2 (108273642).
- alpha-D-Ribose 1-phosphate <=> D-Ribose 5-phosphate (R01057, EC 5.4.2.2, 5.4.2.7). Catalysed by phosphoglucomutase: 108267486, pgm1; phosphoglucomutase / phosphopentomutase: pgm2.
- UMP <=> UTP. UTP + H2O <=> UMP + Diphosphate (R00662, EC 3.6.1.9, 3.6.1.-). Catalysed by ectonucleotide pyrophosphatase/phosphodiesterase family member 1/3: enpp1, 108274609; putative bifunctional nucleoside triphosphate pyrophosphatase / methyltransferase: asmtl.
- UMP <=> Uridine. UMP + H2O <=> Uridine + Orthophosphate (R00963, EC 3.1.3.5). Catalysed by 5'-nucleotidase: nt5c1aa, nt5c1bb, nt5c2b, 108261693, nt5c2a, nt5c1ab, 108274303, nt5c2l1; 5'-nucleotidase: nt5e.
- UMP <=> Uridine. UTP + Uridine <=> UDP + UMP (R00967). Catalysed by uridine kinase: uck2a, uckl1b, uck1, si:ch211-243j20.2.
- UMP <=> Uridine. GTP + Uridine <=> GDP + UMP (R00968, EC 2.7.1.48). Catalysed by uridine kinase: uck2a, uckl1b, uck1, si:ch211-243j20.2.
- UMP <=> Uridine. ITP + Uridine <=> IDP + UMP (R00970). Catalysed by uridine kinase: uck2a, uckl1b, uck1, si:ch211-243j20.2.
- UMP <=> Uridine. dGTP + Uridine <=> dGDP + UMP (R01880). Catalysed by uridine kinase: uck2a, uckl1b, uck1, si:ch211-243j20.2.
- UMP <=> Uridine. dTTP + Uridine <=> dTDP + UMP (R02097). Catalysed by uridine kinase: uck2a, uckl1b, uck1, si:ch211-243j20.2.
- UMP <=> Uridine. dCTP + Uridine <=> dCDP + UMP (R02327). Catalysed by uridine kinase: uck2a, uckl1b, uck1, si:ch211-243j20.2.
- UMP <=> Uridine. dUTP + Uridine <=> dUDP + UMP (R02332). Catalysed by uridine kinase: uck2a, uckl1b, uck1, si:ch211-243j20.2.
- Riboflavin <=> FMN. FMN + H2O <=> Riboflavin + Orthophosphate (R00548, EC 3.1.3.2). Catalysed by tartrate-resistant acid phosphatase type 5: acp5a (100528291), acp5b (108269014); low molecular weight phosphotyrosine protein phosphatase: acp1; lysosomal acid phosphatase: acp2 (108259368).
- FAD <=> FMN. FAD + H2O <=> AMP + FMN (R00160, EC 3.6.1.9). Catalysed by ectonucleotide pyrophosphatase/phosphodiesterase family member 1/3: enpp1, 108274609.
- Thiamin diphosphate <=> Thiamin monophosphate. Thiamin diphosphate + H2O <=> Thiamin monophosphate + Orthophosphate (R00615, EC 3.6.1.15). Catalysed by nucleoside-triphosphatase: ntpcr.
- Thiamin diphosphate <=> Thiamin triphosphate. Thiamin triphosphate + H2O <=> Thiamin diphosphate + Orthophosphate (R00618, EC 3.6.1.28). Catalysed by thiamine-triphosphatase: thtpa (108256428).
- Thiamin diphosphate <=> Thiamin triphosphate. Thiamin diphosphate + ADP <=> Thiamin triphosphate + AMP (R11319, EC 2.7.4.3). Catalysed by adenylate kinase: ak2, ak8, ak5l, ak7a, ak1, ak5, 108269777, ak7b, ak4.
- 1-Phosphatidyl-D-myo-inositol <=> Inositol 1-phosphate. 1-Phosphatidyl-D-myo-inositol + H2O <=> Inositol 1-phosphate + 1,2-Diacyl-sn-glycerol (R03332, EC 3.1.4.11, 4.6.1.13). Catalysed by phosphatidylinositol phospholipase C, gamma-1: plcg1; 1-phosphatidylinositol phosphodiesterase: si:dkey-152b24.7 (108256182); phosphatidylinositol phospholipase C, delta: plcd1a, plcd4a, plcd3a, plcd4b, plcd3b, plcd1b; phosphatidylinositol phospholipase C, beta: 108258041, plcb1l, plcb3, plcb2, 108270307, plcb4a; phosphatidylinositol phospholipase C, gamma-2: plcg2; phosphatidylinositol phospholipase C, epsilon: plce1; phosphatidylinositol phospholipase C, eta: plch1, plch2a.
- Inositol 1-phosphate <=> myo-Inositol. Inositol 1-phosphate + H2O <=> myo-Inositol + Orthophosphate (R01185, EC 3.1.3.25). Catalysed by myo-inositol-1(or 4)-monophosphatase: impa2, impa1.
- myo-Inositol + CDP-diacylglycerol <=> 1-Phosphatidyl-D-myo-inositol. CDP-diacylglycerol + myo-Inositol <=> CMP + 1-Phosphatidyl-D-myo-inositol (R01802, EC 2.7.8.11). Catalysed by CDP-diacylglycerol--inositol 3-phosphatidyltransferase: cdipt (108278459).
- 1-Phosphatidyl-D-myo-inositol <=> 1-Phosphatidyl-1D-myo-inositol 3-phosphate. ATP + 1-Phosphatidyl-D-myo-inositol <=> ADP + 1-Phosphatidyl-1D-myo-inositol 3-phosphate (R03362, EC 2.7.1.137, 2.7.1.154). Catalysed by phosphatidylinositol 3-kinase: pik3c3 (108267968); phosphatidylinositol-4-phosphate 3-kinase: pik3c2b (108254898), pik3c2a (108264414).
- 1-Phosphatidyl-D-myo-inositol <=> 1-Phosphatidyl-1D-myo-inositol 3-phosphate. 1-Phosphatidyl-1D-myo-inositol 3-phosphate + H2O <=> 1-Phosphatidyl-D-myo-inositol + Orthophosphate (R03363, EC 3.1.3.64, 3.1.3.67). Catalysed by myotubularin: mtm1 (108267553); phosphatidylinositol-3,4,5-trisphosphate 3-phosphatase and dual-specificity protein phosphatase PTEN: ptena (108269686), ptenb (108273661).
- 1-Phosphatidyl-D-myo-inositol <=> 1-Phosphatidyl-1D-myo-inositol 4-phosphate. 1-Phosphatidyl-1D-myo-inositol 4-phosphate + H2O <=> 1-Phosphatidyl-D-myo-inositol + Orthophosphate (R11680, EC 3.1.3.-). Catalysed by phosphatidylinositol 4-phosphatase: sacm1lb (108256262), sacm1la (108273174); phosphatidylinositol 4-phosphatase: inpp5f (108263127).
- 1-Phosphatidyl-1D-myo-inositol 4-phosphate <=> 1-Phosphatidyl-D-myo-inositol 4,5-bisphosphate. 1-Phosphatidyl-D-myo-inositol 4,5-bisphosphate + H2O <=> 1-Phosphatidyl-1D-myo-inositol 4-phosphate + Orthophosphate (R04404, EC 3.1.3.36). Catalysed by inositol polyphosphate 5-phosphatase INPP5B/F: ocrl (108269006), inpp5b (108269428); inositol polyphosphate 5-phosphatase INPP5E: inpp5e (108255662), 108259957; synaptojanin: synj1 (108277096).
- 1-Phosphatidyl-1D-myo-inositol 4-phosphate <=> 1-Phosphatidyl-1D-myo-inositol 3,4-bisphosphate. ATP + 1-Phosphatidyl-1D-myo-inositol 4-phosphate <=> ADP + 1-Phosphatidyl-1D-myo-inositol 3,4-bisphosphate (R05795, EC 2.7.1.154). Catalysed by phosphatidylinositol-4-phosphate 3-kinase: pik3c2b, pik3c2a.
- 1-Phosphatidyl-1D-myo-inositol 3,4-bisphosphate <=> 1-Phosphatidyl-1D-myo-inositol 3-phosphate. 1-Phosphatidyl-1D-myo-inositol 3,4-bisphosphate + H2O <=> 1-Phosphatidyl-1D-myo-inositol 3-phosphate + Orthophosphate (R07299, EC 3.1.3.66). Catalysed by inositol polyphosphate-4-phosphatase: inpp4b, inpp4aa, inpp4ab.
- (GlcN)1 (Ino(acyl)-P)1 (Man)4 (EtN)1 (P)1 <=> (GlcN)1 (Ino(acyl)-P)1 (Man)4 (EtN)2 (P)2. Phosphatidylethanolamine + G00140 <=> 1,2-Diacyl-sn-glycerol + G00141 (R05923, EC 2.7.-.-). Catalysed by GPI ethanolamine phosphate transferase 2/3 subunit F: pigf; GPI ethanolamine phosphate transferase 3 subunit O: pigo.
- (GlcN)1 (Ino(acyl)-P)1 (Man)4 (EtN)2 (P)2 <=> (GlcN)1 (Ino(acyl)-P)1 (Man)4 (EtN)3 (P)3. Phosphatidylethanolamine + G00141 <=> 1,2-Diacyl-sn-glycerol + G00151 (R05924, EC 2.7.-.-). Catalysed by GPI ethanolamine phosphate transferase 2/3 subunit F: pigf; ethanolamine phosphate transferase 2 subunit G: pigg.
- Menaquinone <=> Menaquinol. Menaquinone + H+ + NADH <=> Menaquinol + NAD+ (R02964, EC 1.6.5.2). Catalysed by NAD(P)H dehydrogenase (quinone): nqo1 (100528193).
- 2-Polyprenyl-6-methoxyphenol <=> 2-Polyprenyl-6-methoxy-1,4-benzoquinone. 2-Polyprenyl-6-methoxyphenol + Oxygen <=> 2-Polyprenyl-6-methoxy-1,4-benzoquinone + H2O (R08773, EC 1.14.13.-). Catalysed by 4-hydroxy-3-polyprenylbenzoate 5-hydroxylase / 2-methoxy-6-polyprenylphenol 4-hydroxylase: coq6.
- 2-Polyprenyl-6-methoxy-1,4-benzoquinone <=> 2-Polyprenyl-3-methyl-6-methoxy-1,4-benzoquinone. 2-Polyprenyl-6-methoxy-1,4-benzoquinone + S-Adenosyl-L-methionine <=> 2-Polyprenyl-3-methyl-6-methoxy-1,4-benzoquinone + S-Adenosyl-L-homocysteine (R08774). Catalysed by 2-methoxy-6-polyprenyl-1,4-benzoquinol methylase: coq5.
- 2-Polyprenyl-3-methyl-6-methoxy-1,4-benzoquinone <=> 2-Polyprenyl-3-methyl-5-hydroxy-6-methoxy-1,4-benzoquinone. 2-Polyprenyl-3-methyl-6-methoxy-1,4-benzoquinone + Reduced acceptor + Oxygen <=> 2-Polyprenyl-3-methyl-5-hydroxy-6-methoxy-1,4-benzoquinone + Acceptor + H2O (R08775, EC 1.14.13.-). Catalysed by 3-demethoxyubiquinol 3-hydroxylase: coq7.
- L-Homocysteine <=> L-Methionine. S-Methyl-L-methionine + L-Homocysteine <=> 2 L-Methionine (R11063, EC 2.1.1.10). Catalysed by homocysteine S-methyltransferase: zgc:172121 (108271828).
- UDP-glucose <=> D-Glucose 1-phosphate. UDP-glucose + H2O <=> UMP + D-Glucose 1-phosphate (R00287, EC 3.6.1.9). Catalysed by ectonucleotide pyrophosphatase/phosphodiesterase family member 1/3: enpp1, 108274609.
- Sucrose <=> D-Glucose + D-Fructose. Sucrose + H2O <=> D-Fructose + D-Glucose (R00801, EC 3.2.1.20). Catalysed by maltase-glucoamylase: si; lysosomal alpha-glucosidase: gaa2 (108258846), gaa (108260916); neutral alpha-glucosidase C: ganc (108269767).
- D-Glucose 1-phosphate <=> alpha-D-Glucose 1,6-bisphosphate. 3-Phospho-D-glyceroyl phosphate + D-Glucose 1-phosphate <=> 3-Phospho-D-glycerate + alpha-D-Glucose 1,6-bisphosphate (R01660, EC 2.7.1.106). Catalysed by glucose-1,6-bisphosphate synthase: pgm2l1 (108278335).
- alpha,alpha-Trehalose <=> D-Glucose. alpha,alpha-Trehalose + H2O <=> 2 D-Glucose (R00010, EC 3.2.1.28). Catalysed by alpha,alpha-trehalase: treh (108264008).
- Cellobiose <=> D-Glucose. Cellobiose + H2O <=> 2 D-Glucose (R00306, EC 3.2.1.21). Catalysed by beta-glucosidase: gba3.
- Cellodextrin <=> Cellobiose. Cellodextrin + (n-2) H2O <=> (n-2) D-Glucose + Cellobiose (R02887, EC 3.2.1.21). Catalysed by beta-glucosidase: gba3.
- beta-D-Glucoside <=> D-Glucose. beta-D-Glucoside + H2O <=> D-Glucose + ROH (R03527, EC 3.2.1.21). Catalysed by beta-glucosidase: gba3.
- UDP-glucuronate <=> D-Glucuronate. UDP-glucuronate + H2O <=> UDP + D-Glucuronate (R08615, EC 2.4.1.17). Catalysed by glucuronosyltransferase: ugt, 108255642, 108259048, 108259049, 108259503, 108259975, 108259976, 108259977, 108259978, 108259979, 108259980, ugt5f1, 108265511, ugt5g1, 108275224, 128629361.
- D-Glucuronolactone <=> D-Glucarate. D-Glucuronolactone + NAD+ + 2 H2O <=> D-Glucarate + NADH + H+ (R02957, EC 1.2.1.3). Catalysed by aldehyde dehydrogenase (NAD+): 100304853, aldh3a1, aldh3a2a, aldh3a2b, aldh16a1; aldehyde dehydrogenase family 9 member A1: aldh9a1a.1, aldh9a1b; aldehyde dehydrogenase family 7 member A1: aldh7a1.
- L-Arabitol <=> L-Arabinose. L-Arabitol + NAD+ <=> L-Arabinose + NADH + H+ (R01758, EC 1.1.1.21). Catalysed by aldehyde reductase: akr1b1.2 (100528852).
- L-Arabitol <=> L-Arabinose. L-Arabitol + NADP+ <=> L-Arabinose + NADPH + H+ (R01759, EC 1.1.1.21). Catalysed by aldehyde reductase: akr1b1.2.
- (GlcNAc)3 (Man)3 (Asn)1 <=> (GlcNAc)3 (LFuc)1 (Man)3 (Asn)1. GDP-L-fucose + G00014 <=> GDP + G10770 (R09319, EC 2.4.1.68). Catalysed by glycoprotein 6-alpha-L-fucosyltransferase: fut8b, fut8a.
- (Gal)1 (GlcNAc)3 (LFuc)1 (Man)3 (Asn)1 <=> (Gal)1 (GlcNAc)2 (LFuc)1 (Man)3 (Asn)1. G13057 + H2O <=> N-Acetyl-D-glucosamine + G13058 (R09323, EC 3.2.1.52). Catalysed by hexosaminidase: hexd (108273970), zgc:113333 (108281014).
- Indole-3-acetaldehyde <=> Indole-3-acetate. Indole-3-acetaldehyde + NAD+ + H2O <=> Indole-3-acetate + NADH + H+ (R02678, EC 1.2.1.3). Catalysed by aldehyde dehydrogenase (NAD+): 100304853, aldh3a1, aldh3a2a, aldh3a2b, aldh16a1; aldehyde dehydrogenase family 9 member A1: aldh9a1a.1, aldh9a1b; aldehyde dehydrogenase family 7 member A1: aldh7a1.
- L-Tryptophan <=> Indolepyruvate. L-Tryptophan + H2O + Oxygen <=> Indolepyruvate + Ammonia + Hydrogen peroxide (R00677, EC 1.4.3.2). Catalysed by L-amino-acid oxidase: il4i1.
- 3,4-Dihydroxyphenylacetaldehyde <=> 3,4-Dihydroxyphenylacetate. 3,4-Dihydroxyphenylacetaldehyde + NAD+ + H2O <=> 3,4-Dihydroxyphenylacetate + NADH + H+ (R03300, EC 1.2.1.5). Catalysed by aldehyde dehydrogenase (NAD(P)+): aldh3b1.
- 3,4-Dihydroxyphenylacetaldehyde <=> 3,4-Dihydroxyphenylacetate. 3,4-Dihydroxyphenylacetaldehyde + NADP+ + H2O <=> 3,4-Dihydroxyphenylacetate + NADPH + H+ (R03302, EC 1.2.1.5). Catalysed by aldehyde dehydrogenase (NAD(P)+): aldh3b1.
- L-Formylkynurenine <=> Formylanthranilate. L-Formylkynurenine + H2O <=> Formylanthranilate + L-Alanine (R03936, EC 3.7.1.3). Catalysed by kynureninase: kynu.
- Formylanthranilate <=> Anthranilate. Formylanthranilate + H2O <=> Formate + Anthranilate (R00988, EC 3.5.1.9). Catalysed by arylformamidase: afmid.
- Anthranilate <=> L-Kynurenine. L-Kynurenine + H2O <=> Anthranilate + L-Alanine (R00987, EC 3.7.1.3). Catalysed by kynureninase: kynu.
- L-Kynurenine <=> 4-(2-Aminophenyl)-2,4-dioxobutanoate. L-Kynurenine + 2-Oxoglutarate <=> 4-(2-Aminophenyl)-2,4-dioxobutanoate + L-Glutamate (R01956, EC 2.6.1.7). Catalysed by kynurenine---oxoglutarate transaminase / cysteine-S-conjugate beta-lyase / glutamine---phenylpyruvate transaminase: 108260319, 108260321, 108260322, 108271869; kynurenine/2-aminoadipate aminotransferase: aadat.
- 3-Hydroxyanthranilate <=> Cinnavalininate. 2 3-Hydroxyanthranilate + 4 Oxygen <=> Cinnavalininate + 2 Superoxide + 2 Hydrogen peroxide + 2 H+ (R02670, EC 1.11.1.6). Catalysed by catalase: cat.
- Nicotinate D-ribonucleotide <=> Nicotinate. Nicotinate D-ribonucleotide + Diphosphate + ADP + Orthophosphate <=> Nicotinate + 5-Phospho-alpha-D-ribose 1-diphosphate + ATP + H2O + H+ (R01724, EC 6.3.4.21). Catalysed by nicotinate phosphoribosyltransferase: naprt (108258894).
- Nicotinamide <=> 1-Methylnicotinamide. S-Adenosyl-L-methionine + Nicotinamide + H+ <=> S-Adenosyl-L-homocysteine + 1-Methylnicotinamide (R01269, EC 2.1.1.1). Catalysed by nicotinamide N-methyltransferase: zgc:64002 (108258972).
- 1-Methylnicotinamide <=> N1-Methyl-4-pyridone-5-carboxamide. 1-Methylnicotinamide + Oxygen + H2O <=> N1-Methyl-4-pyridone-5-carboxamide + Hydrogen peroxide + H+ (R04085, EC 1.2.3.1). Catalysed by aldehyde oxidase: aox6.
- 1-Methylnicotinamide <=> N1-Methyl-2-pyridone-5-carboxamide. 1-Methylnicotinamide + Oxygen + H2O <=> N1-Methyl-2-pyridone-5-carboxamide + Hydrogen peroxide + H+ (R08408, EC 1.2.3.1). Catalysed by aldehyde oxidase: aox6.
- Nicotinate D-ribonucleotide <=> Deamino-NAD+. Deamino-NAD+ + H2O <=> AMP + Nicotinate D-ribonucleotide (R03004, EC 3.6.1.22, 3.6.1.9). Catalysed by ectonucleotide pyrophosphatase/phosphodiesterase family member 1/3: enpp1, 108274609; NAD+ diphosphatase: nudt12 (108265902).
- Nicotinate D-ribonucleotide <=> Nicotinate D-ribonucleoside. Nicotinate D-ribonucleotide + H2O <=> Nicotinate D-ribonucleoside + Orthophosphate (R03346, EC 3.1.3.5). Catalysed by 5'-nucleotidase: nt5c1aa, nt5c1bb, nt5c2b, 108261693, nt5c2a, nt5c1ab, 108274303, nt5c2l1; 5'-nucleotidase: nt5e.
- Nicotinate D-ribonucleoside <=> Nicotinate. Nicotinate D-ribonucleoside + Orthophosphate <=> Nicotinate + alpha-D-Ribose 1-phosphate + H+ (R02295, EC 2.4.2.1). Catalysed by purine-nucleoside phosphorylase: pnp4a, pnp6, pnp5a, pnp4b, 108280898.
- Nicotinate D-ribonucleotide <=> Nicotinate D-ribonucleoside. Nicotinate D-ribonucleotide + ADP <=> Nicotinate D-ribonucleoside + ATP (R03347, EC 2.7.1.173). Catalysed by nicotinamide/nicotinate riboside kinase: mibp2 (108264499), mibp (108271439), nmrk2 (108280697).
- NAD+ <=> Nicotinamide. NAD+ + H2O <=> Nicotinamide + ADP-ribose (R00102, EC 3.2.2.6). Catalysed by ADP-ribosyl cyclase 1: 108256685, 108259605; NAD(+) hydrolase SARM1: sarm1 (108278180).
- NAD+ <=> NADP+. ATP + NAD+ <=> ADP + NADP+ (R00104, EC 2.7.1.23). Catalysed by NAD+ kinase: nadka (108265388), nadkb (108267451), nadk2 (108279376).
- NAD+ <=> Nicotinamide. NAD+ + Histone N6-acetyl-L-lysine + H2O <=> Nicotinamide + Histone-L-lysine + O-Acetyl-ADP-ribose + H+ (R10633, EC 2.3.1.286). Catalysed by NAD-dependent protein deacetylase sirtuin 1: sirt1 (108261052); NAD-dependent protein deacetylase sirtuin 2: sirt2 (128628623); NAD-dependent protein deacetylase sirtuin 3: si:dkey-103i16.6 (108264662), sirt3 (108270931); NAD-dependent protein deacetylase/lipoamidase sirtuin 4: sirt4 (108272083); NAD-dependent protein deacetylase sirtuin 5: sirt5 (100528250), 108268057; NAD-dependent protein deacetylase sirtuin 6: sirt6 (108280862); NAD-dependent protein deacetylase sirtuin 7: sirt7 (108270905).
- NAD+ <=> Nicotinamide. NAD+ + Protein N6-acetyl-L-lysine + H2O <=> Nicotinamide + Protein lysine + O-Acetyl-ADP-ribose + H+ (R10634, EC 2.3.1.286). Catalysed by NAD-dependent protein deacetylase sirtuin 1: sirt1; NAD-dependent protein deacetylase sirtuin 2: sirt2; NAD-dependent protein deacetylase sirtuin 3: si:dkey-103i16.6, sirt3; NAD-dependent protein deacetylase/lipoamidase sirtuin 4: sirt4; NAD-dependent protein deacetylase sirtuin 5: sirt5, 108268057; NAD-dependent protein deacetylase sirtuin 6: sirt6; NAD-dependent protein deacetylase sirtuin 7: sirt7.
- NAD+ <=> NADP+. NADPH + NAD+ + H+ <=> NADP+ + NADH + H+ (R13176, EC 7.1.1.1). Catalysed by proton-translocating NAD(P)+ transhydrogenase: 108264476, nnt (108279140).
- dGDP <=> dGTP. dGTP + Pyruvate <=> dGDP + Phosphoenolpyruvate (R01858, EC 2.7.1.40). Catalysed by pyruvate kinase: pklr, pkma, pkmb.
- dGDP <=> dGMP. ATP + dGMP <=> ADP + dGDP (R02090, EC 2.7.4.8). Catalysed by guanylate kinase: guk1b, guk1a.
- dCDP <=> dCMP. ATP + dCMP <=> ADP + dCDP (R01665, EC 2.7.4.14). Catalysed by UMP-CMP kinase: cmpk1, 108268039; UMP-CMP kinase 2, mitochondrial: cmpk2.
- dCDP <=> dCMP. dCDP + H2O <=> dCMP + Orthophosphate (R01667, EC 3.6.1.12). Catalysed by dCTP diphosphatase: dctpp1.
- Links Enzyme N6-(lipoyl)lysine + 4-Methyl-2-oxopentanoate and [Dihydrolipoyllysine-residue (2-methylpropanoyl)transferase] S-(3-methylbutanoyl)dihydrolipoyllysine. 4-Methyl-2-oxopentanoate + Enzyme N6-(lipoyl)lysine <=> [Dihydrolipoyllysine-residue (2-methylpropanoyl)transferase] S-(3-methylbutanoyl)dihydrolipoyllysine + CO2 (R01702, EC 1.2.4.4). Catalysed by 2-oxoisovalerate dehydrogenase E1 component subunit alpha: bckdha; 2-oxoisovalerate dehydrogenase E1 component subunit beta: bckdhb.
- L-Arginine <=> N(omega)-Hydroxyarginine. L-Arginine + Oxygen + NADPH + H+ <=> N(omega)-Hydroxyarginine + NADP+ + H2O (R00558, EC 1.14.13.39). Catalysed by nitric-oxide synthase, brain: nos1 (108255344); nitric-oxide synthase, inducible: 108277518, nos2b (108278375).
- N(omega)-Hydroxyarginine <=> Nitric oxide. NADPH + 2 N(omega)-Hydroxyarginine + 2 Oxygen + H+ <=> NADP+ + 2 Nitric oxide + 2 L-Citrulline + 2 H2O (R00111, EC 1.14.13.39). Catalysed by nitric-oxide synthase, brain: nos1; nitric-oxide synthase, inducible: 108277518, nos2b.
- 4-Guanidinobutanoate <=> 4-Aminobutanoate. L-Arginine + 4-Aminobutanoate <=> L-Ornithine + 4-Guanidinobutanoate (R01989, EC 2.1.4.1). Catalysed by glycine amidinotransferase: 124627116, 124627117.
- 4-Aminobutanoate <=> Homocarnosine. Homocarnosine + H2O <=> 4-Aminobutanoate + L-Histidine (R01992, EC 3.4.13.18). Catalysed by cytosolic nonspecific dipeptidase: cndp2.
- 4-Guanidinobutanoate <=> 4-Aminobutanoate. 4-Guanidinobutanoate + H2O <=> 4-Aminobutanoate + Urea (R01990, EC 3.5.3.7). Catalysed by taurocyamine/4-guanidinobutanoate/3-guanidinopropanoate hydrolase: agmat (108275847).
- D-Arginine <=> 5-Guanidino-2-oxopentanoate. D-Arginine + H2O + Oxygen <=> 5-Guanidino-2-oxopentanoate + Ammonia + Hydrogen peroxide (R02923, EC 1.4.3.3). Catalysed by D-amino-acid oxidase: 108256012.
- L-Citrulline <=> L-Arginine. 2 L-Arginine + 4 Oxygen + 3 NADPH + 3 H+ <=> 2 Nitric oxide + 2 L-Citrulline + 3 NADP+ + 4 H2O (R00557, EC 1.14.13.39). Catalysed by nitric-oxide synthase, brain: nos1; nitric-oxide synthase, inducible: 108277518, nos2b.
- Pyridoxal phosphate <=> Pyridoxamine phosphate. Pyridoxamine phosphate + H2O + Oxygen <=> Pyridoxal phosphate + Ammonia + Hydrogen peroxide (R00277, EC 1.4.3.5). Catalysed by pyridoxamine 5'-phosphate oxidase: pnpo.
- Pyridoxamine phosphate <=> Pyridoxamine. ATP + Pyridoxamine <=> ADP + Pyridoxamine phosphate (R02493, EC 2.7.1.35). Catalysed by pyridoxine kinase: pdxka, pdxkb.
- Pyridoxamine phosphate <=> Pyridoxamine. Pyridoxamine + Orthophosphate <=> Pyridoxamine phosphate + H2O (R02494, EC 3.1.3.74). Catalysed by pyridoxal phosphatase: pdxp; pyridoxal phosphate phosphatase PHOSPHO2: phospho2.
- D-Gluconic acid <=> D-Glucono-1,5-lactone. D-Glucono-1,5-lactone + H2O <=> D-Gluconic acid (R01519, EC 3.1.1.17). Catalysed by gluconolactonase: rgn.
- Tryptamine <=> Indole-3-acetaldehyde. Tryptamine + H2O + Oxygen <=> Indole-3-acetaldehyde + Ammonia + Hydrogen peroxide (R02173, EC 1.4.3.22, 1.4.3.4). Catalysed by monoamine oxidase: maoa, si:ch211-127i16.2; diamine oxidase: aoc1 (108276865).
- Pregnenolone <=> 3beta-Hydroxypregn-5-en-20-one sulfate. Pregnenolone + Sulfate <=> 3beta-Hydroxypregn-5-en-20-one sulfate + H2O (R08942, EC 3.1.6.2). Catalysed by steryl-sulfatase: sts.
- Pregnenolone <=> 3beta-Hydroxypregn-5-en-20-one sulfate. Pregnenolone + 3'-Phosphoadenylyl sulfate <=> 3beta-Hydroxypregn-5-en-20-one sulfate + Adenosine 3',5'-bisphosphate (R08978, EC 2.8.2.2). Catalysed by alcohol sulfotransferase: 108256624, 108256625, sult2st2.
- 17alpha-Hydroxyprogesterone <=> Androstenedione. 17alpha-Hydroxyprogesterone + [Reduced NADPH---hemoprotein reductase] + Oxygen <=> Androstenedione + Acetate + [Oxidized NADPH---hemoprotein reductase] + H2O (R08518, EC 1.14.14.32). Catalysed by steroid 17alpha-monooxygenase / 17alpha-hydroxyprogesterone deacetylase: cyp17a1, 108275468.
- Androstenedione <=> 11beta-Hydroxyandrost-4-ene-3,17-dione. 2 Reduced adrenal ferredoxin + Androstenedione + Oxygen + 2 H+ <=> 11beta-Hydroxyandrost-4-ene-3,17-dione + 2 Oxidized adrenal ferredoxin + H2O (R02725, EC 1.14.15.4). Catalysed by steroid 11beta-monooxygenase: 108263488.
- 11beta-Hydroxyandrost-4-ene-3,17-dione <=> Adrenosterone. 11beta-Hydroxyandrost-4-ene-3,17-dione + NADP+ <=> Adrenosterone + NADPH + H+ (R04758, EC 1.1.1.146). Catalysed by corticosteroid 11-beta-dehydrogenase isozyme 1: hsd11b1la.
- Androstenedione <=> 5alpha-Androstane-3,17-dione. 5alpha-Androstane-3,17-dione + NADP+ <=> Androstenedione + NADPH + H+ (R10242, EC 1.3.1.22). Catalysed by 3-oxo-5-alpha-steroid 4-dehydrogenase 1: srd5a1; 3-oxo-5-alpha-steroid 4-dehydrogenase 2: srd5a2a; 3-oxo-5-alpha-steroid 4-dehydrogenase 3 / polyprenol reductase: srd5a3.
- 5alpha-Androstane-3,17-dione <=> Dihydrotestosterone. 5alpha-Androstane-3,17-dione + NADPH + H+ <=> Dihydrotestosterone + NADP+ (R13220, EC 1.1.1.64). Catalysed by testosterone 17beta-dehydrogenase (NADP+): hsd17b3.
- Androsterone <=> 5alpha-Androstane-3,17-dione. Androsterone + NAD+ <=> 5alpha-Androstane-3,17-dione + NADH + H+ (R02476, EC 1.1.1.-). Catalysed by 11-cis-retinol dehydrogenase / 3alpha-hydroxysteroid dehydrogenase: rdh5.
- Androsterone <=> Androsterone glucuronide. Androsterone + UDP-glucuronate <=> Androsterone glucuronide + UDP (R02478, EC 2.4.1.17). Catalysed by glucuronosyltransferase: ugt, 108255642, 108259048, 108259049, 108259503, 108259975, 108259976, 108259977, 108259978, 108259979, 108259980, ugt5f1, 108265511, ugt5g1, 108275224, 128629361.
- Progesterone <=> 5beta-Pregnane-3,20-dione. 5beta-Pregnane-3,20-dione + Acceptor <=> Progesterone + Reduced acceptor (R02215, EC 1.3.99.6). Catalysed by 3-oxo-5-beta-steroid 4-dehydrogenase: akr1d1.
- Progesterone <=> 11beta-Hydroxyprogesterone. Progesterone + 2 Reduced ferredoxin + Oxygen + 2 H+ <=> 11beta-Hydroxyprogesterone + 2 Oxidized ferredoxin + H2O (R02218, EC 1.14.15.4). Catalysed by steroid 11beta-monooxygenase: 108263488.
- 11beta-Hydroxyprogesterone <=> Corticosterone. 11beta-Hydroxyprogesterone + [Reduced NADPH---hemoprotein reductase] + Oxygen <=> Corticosterone + [Oxidized NADPH---hemoprotein reductase] + H2O (R03849, EC 1.14.14.16). Catalysed by steroid 21-monooxygenase: cyp21a2.
- Progesterone <=> 5beta-Pregnane-3,20-dione. Progesterone + NADPH + H+ <=> 5beta-Pregnane-3,20-dione + NADP+ (R02219, EC 1.3.1.3). Catalysed by 3-oxo-5-beta-steroid 4-dehydrogenase: akr1d1.
- Dehydroepiandrosterone <=> Dehydroepiandrosterone sulfate. Dehydroepiandrosterone sulfate + H2O <=> Dehydroepiandrosterone + Sulfate (R03404, EC 3.1.6.2). Catalysed by steryl-sulfatase: sts.
- Dehydroepiandrosterone <=> Dehydroepiandrosterone sulfate. 3'-Phosphoadenylyl sulfate + Dehydroepiandrosterone <=> Adenosine 3',5'-bisphosphate + Dehydroepiandrosterone sulfate (R03405, EC 2.8.2.2). Catalysed by alcohol sulfotransferase: 108256624, 108256625, sult2st2.
- Estrone <=> Estradiol-17beta. Estradiol-17beta + NAD+ <=> Estrone + NADH + H+ (R02352, EC 1.1.1.62). Catalysed by 17beta-estradiol 17-dehydrogenase: hsd17b1 (108275553); 17beta-estradiol 17-dehydrogenase / very-long-chain 3-oxoacyl-CoA reductase: hsd17b12b (100528251), hsd20b2 (108259770), hsd17b12a (108275383); 17beta-estradiol 17-dehydrogenase / 3alpha(17beta)-hydroxysteroid dehydrogenase (NAD+): hsd17b2; 17beta-estradiol 17-dehydrogenase / 3beta-hydroxysteroid 3-dehydrogenase: hsd17b7.
- Estradiol-17beta <=> 19-Oxotestosterone. 19-Oxotestosterone + Oxygen + [Reduced NADPH---hemoprotein reductase] <=> Estradiol-17beta + Formate + [Oxidized NADPH---hemoprotein reductase] + H2O (R03087, EC 1.14.14.14). Catalysed by aromatase: cyp19a1b, cyp19a1a.
- 19-Oxotestosterone <=> 19-Hydroxytestosterone. 19-Hydroxytestosterone + [Reduced NADPH---hemoprotein reductase] + Oxygen <=> 19-Oxotestosterone + [Oxidized NADPH---hemoprotein reductase] + 2 H2O (R04761, EC 1.14.14.14). Catalysed by aromatase: cyp19a1b, cyp19a1a.
- 19-Hydroxytestosterone <=> Testosterone. Testosterone + [Reduced NADPH---hemoprotein reductase] + Oxygen <=> 19-Hydroxytestosterone + [Oxidized NADPH---hemoprotein reductase] + H2O (R02501, EC 1.14.14.14). Catalysed by aromatase: cyp19a1b, cyp19a1a.
- Testosterone <=> Androstenediol. Testosterone + H+ + NADH <=> Androstenediol + NAD+ (R02499, EC 1.1.1.145, 5.3.3.1). Catalysed by 3beta-hydroxy-Delta5-steroid dehydrogenase / steroid Delta-isomerase: hsd3b1.
- Estriol <=> 16alpha-Hydroxyestrone. Estriol + NAD+ <=> 16alpha-Hydroxyestrone + NADH + H+ (R04681, EC 1.1.1.62). Catalysed by 17beta-estradiol 17-dehydrogenase: hsd17b1; 17beta-estradiol 17-dehydrogenase / very-long-chain 3-oxoacyl-CoA reductase: hsd17b12b, hsd20b2, hsd17b12a; 17beta-estradiol 17-dehydrogenase / 3alpha(17beta)-hydroxysteroid dehydrogenase (NAD+): hsd17b2; 17beta-estradiol 17-dehydrogenase / 3beta-hydroxysteroid 3-dehydrogenase: hsd17b7.
- Estriol <=> 16alpha-Hydroxyestrone. Estriol + NADP+ <=> 16alpha-Hydroxyestrone + NADPH + H+ (R04682, EC 1.1.1.62). Catalysed by 17beta-estradiol 17-dehydrogenase: hsd17b1; 17beta-estradiol 17-dehydrogenase / very-long-chain 3-oxoacyl-CoA reductase: hsd17b12b, hsd20b2, hsd17b12a; 17beta-estradiol 17-dehydrogenase / 3alpha(17beta)-hydroxysteroid dehydrogenase (NAD+): hsd17b2; 17beta-estradiol 17-dehydrogenase / 3beta-hydroxysteroid 3-dehydrogenase: hsd17b7.
- Estrone <=> Estradiol-17beta. Estradiol-17beta + NADP+ <=> Estrone + NADPH + H+ (R02353, EC 1.1.1.62). Catalysed by 17beta-estradiol 17-dehydrogenase: hsd17b1; 17beta-estradiol 17-dehydrogenase / very-long-chain 3-oxoacyl-CoA reductase: hsd17b12b, hsd20b2, hsd17b12a; 17beta-estradiol 17-dehydrogenase / 3alpha(17beta)-hydroxysteroid dehydrogenase (NAD+): hsd17b2; 17beta-estradiol 17-dehydrogenase / 3beta-hydroxysteroid 3-dehydrogenase: hsd17b7.
- Estrone <=> 16alpha-Hydroxyestrone. Estrone + H+ + Oxygen + NADPH <=> 16alpha-Hydroxyestrone + NADP+ + H2O (R02356, EC 1.14.14.1). Catalysed by cytochrome P450 family 3 subfamily A: 108257387, 108258748, 108258760, 108258762, 108258764.
- Thymine <=> Thymidine. Thymidine + Orthophosphate <=> Thymine + 2-Deoxy-D-ribose 1-phosphate (R01570, EC 2.4.2.4). Catalysed by thymidine phosphorylase: tymp (108279442).
- Thymidine <=> dTMP. ATP + Thymidine <=> ADP + dTMP (R01567, EC 2.7.1.21). Catalysed by thymidine kinase: tk1 (100528309), tk2 (108259222).
- dTMP <=> dTDP. dTDP + H2O <=> dTMP + Orthophosphate (R02092, EC 3.6.1.5). Catalysed by apyrase: entpd3, entpd8, entpd1.
- dTDP <=> dTTP. dTTP + H2O <=> dTDP + Orthophosphate (R02095, EC 3.6.1.5). Catalysed by apyrase: entpd3, entpd8, entpd1.
- dTTP <=> dTMP. dTTP + H2O <=> dTMP + Diphosphate (R11323, EC 3.6.1.9, 3.6.1.-). Catalysed by ectonucleotide pyrophosphatase/phosphodiesterase family member 1/3: enpp1, 108274609; putative bifunctional nucleoside triphosphate pyrophosphatase / methyltransferase: asmtl.
- Thymidine <=> dTMP. dTMP + H2O <=> Thymidine + Orthophosphate (R01569, EC 3.1.3.5, 3.1.3.89). Catalysed by 5'-nucleotidase: nt5c1aa, nt5c1bb, nt5c2b, 108261693, nt5c2a, nt5c1ab, 108274303, nt5c2l1; 5'-deoxynucleotidase: hddc2; 5'-nucleotidase: nt5e.
- iGb4-Cer + UDP-N-acetyl-D-galactosamine <=> (Gal)2 (GalNAc)2 (Glc)1 (Cer)1. UDP-N-acetyl-D-galactosamine + iGb4-Cer <=> UDP + G02977 (R11322, EC 2.4.1.88). Catalysed by globoside alpha-N-acetylgalactosaminyltransferase: 108260034, 108261884, 108262004, 108262359, 108279304, 128628706, 128628757, 128629371, 128629372.
